One subsystem of AGORA2 Escherichia coli P0304777 7, a genome-scale metabolic model of Escherichia coli P0304777 7, version 2.01: 3 reactions.

- Cholate + NAD+ ⇌ 3alpha,12alpha-Dihydroxy-7-oxo-5beta-cholanate + H+ + NADH in the cytosol. 7-alpha-hydroxysteroid dehydrogenase, no gene assigned.
- Cholate [periplasm] + NAD+ [cytosol] ⇌ 3alpha,12alpha-Dihydroxy-7-oxo-5beta-cholanate [periplasm] + H+ [cytosol] + NADH [cytosol]. 7-alpha hydroxysteroid dehydrogenase, NAD+ dependent, cholate specific, periplasmatic, no gene assigned.
- chenodeoxycholate [periplasm] + NAD+ [cytosol] ⇌ 7-Dehydrochenodeoxycholate [periplasm] + H+ [cytosol] + NADH [cytosol]. 7-alpha hydroxysteroid dehydrogenase, NAD+ dependent, chenodeoxycholate specific, periplasmatic, no gene assigned.

Subsystem: Bile acid metabolism